De Novo Triacylglycerol Biosynthesis TG(20:4(5Z,8Z,11Z,14Z)/22:0/22:6(4Z,7Z,10Z,13Z,16Z,19Z)) (SMP0024775, PW025650)

Organism: Homo sapiens
Category: Metabolite Pathway / Metabolic

Summary
A triglyceride (TG, triacylglycerol, TAG, or triacylglyceride) is an ester derived from glycerol and three fatty acids. Triglycerides are the main constituents of body fat in humans and other animals, as well as vegetable fat. They are also present in the blood to enable the bidirectional transference of adipose fat and blood glucose from the liver, and are a major component of human skin oils. (Wikipedia) De novo biosynthesis of triglycerides is also known as the phosphatidic acid pathway, and it is mainly associated with the liver and adipose tissue. All membrane-localized enzymes are coloured dark green in the image. First, dihydroxyacetone phosphate (or glycerone phosphate) from glycolysis is used by the cytosolic enzyme glycerol-3-phosphate dehydrogenase [NAD(+)] to synthesize sn-glycerol 3-phosphate. Second, the mitochondrial outer membrane enzyme glycerol-3-phosphate acyltransferase esterifies an acyl-group to the sn-1 position of sn-glycerol 3-phosphate to form 1-acyl-sn-glycerol 3-phosphate (lysophosphatidic acid or LPA). The next three steps are localized to the endoplasmic reticulum membrane. The enzyme 1-acyl-sn-glycerol-3-phosphate acyltransferase converts LPA into phosphatidic acid (1,2-diacyl-sn-glycerol 3-phosphate) by esterifying an acyl-group to the sn-2 position of the glycerol backbone. Next, magnesium-dependent phosphatidate phosphatase catalyzes the conversion of phosphatidic acid into diacylglycerol. Last, the enzyme diacylglycerol O-acyltransferase synthesizes triacylglycerol from diacylglycerol and a fatty acyl-CoA.

Reactions
1. NADH + Dihydroxyacetone phosphate + Hydrogen Ion => NAD + Glycerol 3-phosphate; enzyme: Glycerol-3-phosphate dehydrogenase [NAD(+)], cytoplasmic (GPD1)
2. Arachidonyl-CoA + Glycerol 3-phosphate => Coenzyme A + LPA(20:4(5Z,8Z,11Z,14Z)/0:0); enzyme: Glycerol-3-phosphate acyltransferase 1, mitochondrial (GPAM)
3. LPA(20:4(5Z,8Z,11Z,14Z)/0:0) + Docosanoyl-CoA => Coenzyme A + PA(20:4(5Z,8Z,11Z,14Z)/22:0); enzyme: 1-acyl-sn-glycerol-3-phosphate acyltransferase alpha (AGPAT1)
4. PA(20:4(5Z,8Z,11Z,14Z)/22:0) + Water => DG(20:4(5Z,8Z,11Z,14Z)/22:0/0:0) + Phosphate; enzyme: Phosphatidate phosphatase LPIN1 (LPIN1)
5. Docosahexaenoyl-CoA + DG(20:4(5Z,8Z,11Z,14Z)/22:0/0:0) => Coenzyme A + TG(20:4(5Z,8Z,11Z,14Z)/22:0/22:6(4Z,7Z,10Z,13Z,16Z,19Z)); enzyme: Diacylglycerol O-acyltransferase 1 (DGAT1)

Linked pathways
Glycolysis via Dihydroxyacetone phosphate

Proteins
Glycerol-3-phosphate acyltransferase 1, mitochondrial (GPAM, Q9HCL2); Glycerol-3-phosphate dehydrogenase [NAD(+)], cytoplasmic (GPD1, P21695); 1-acyl-sn-glycerol-3-phosphate acyltransferase alpha (AGPAT1, Q99943); Diacylglycerol O-acyltransferase 1 (DGAT1, O75907); Phosphatidate phosphatase LPIN1 (LPIN1, Q14693)

Metabolites
Arachidonyl-CoA; Coenzyme A; DG(20:4(5Z,8Z,11Z,14Z)/22:0/0:0); Dihydroxyacetone phosphate; Docosahexaenoyl-CoA; Docosanoyl-CoA; Glycerol 3-phosphate; Hydrogen Ion; LPA(20:4(5Z,8Z,11Z,14Z)/0:0); NAD; NADH; PA(20:4(5Z,8Z,11Z,14Z)/22:0); Phosphate; TG(20:4(5Z,8Z,11Z,14Z)/22:0/22:6(4Z,7Z,10Z,13Z,16Z,19Z)); Water

References
PMID 18238778, PMID 21873652, PMID 16214399, PMID 8944226, PMID 24549054, PMID 7772607, PMID 14702039, PMID 17974005